Organism: Mus musculus
Category: Metabolic
Propagated by homology from PW016287

Summary:
Phosphatidylethanolamines (PE) are a class of phospholipids that incorporate a phosphoric acid headgroup into a diacylglycerol backbone. They are the second most abundant phospholipid in eukaryotic cell membranes, and contrary to phosphatidylcholine, it is concentrated with phosphatidylserine in the cell membrane's inner leaflet. In the visualization, all enzymes that are dark green in colour are membrane-localized. The first pathway synthesizes phosphatidylethanolamine from ethanolamine via the Kennedy pathway. First, the cytosol-localized enzyme choline/ethanolamine kinase catalyzes the conversion of choline into phosphocholine. Second, choline-phosphate cytidylyltransferase, localized to the endoplasmic reticulum membrane, catalyzes the conversion of phosphocholine to CDP-choline. Last, choline/ethanolaminephosphotransferase catalyzes phosphatidylcholine biosynthesis from CDP-choline. It requires either magnesium or manganese ions as cofactors. Phosphatidylethanolamine is also synthesized from phosphatidylserine at the mitochondrial inner membrane by phosphatidylserine decarboxylase. Phosphatidylserine, itself, is synthesized using a base-exchange reaction with phosphatidylcholine. This reaction is catalyzed by phosphatidylserine synthase which is located in the endoplasmic reticulum membrane.

Reactions:
1. PC(20:0/20:0) + L-Serine => Choline + PS(20:0/20:0); enzyme: Phosphatidylserine synthase 1 (Ptdss1); EC 2.7.8.-
2. Transport: PS(20:0/20:0) [Endoplasmic Reticulum Membrane] => PS(20:0/20:0) [Mitochondrial Inner Membrane]
3. PS(20:0/20:0) => PE(20:0/20:0) + Carbon dioxide; enzyme: Phosphatidylserine decarboxylase proenzyme, mitochondrial (Pisd)
4. Transport: PE(20:0/20:0) [Endoplasmic Reticulum Membrane] => PE(20:0/20:0) [Mitochondrial Inner Membrane]
5. Ethanolamine + Adenosine triphosphate => Adenosine diphosphate + Hydrogen Ion + O-Phosphoethanolamine; enzyme: Choline kinase alpha (Chka); EC 2.7.1.82
6. Cytidine triphosphate + O-Phosphoethanolamine => CDP-Ethanolamine + Pyrophosphate; enzyme: Ethanolamine-phosphate cytidylyltransferase (Pcyt2); EC 2.7.7.14
7. CDP-Ethanolamine + DG(20:0/20:0/0:0) => Cytidine monophosphate + PE(20:0/20:0); enzyme: Choline/ethanolaminephosphotransferase 1 (Cept1)

Linked pathways:
Phosphatidylcholine Biosynthesis via PC(20:0/20:0)

Proteins:
Phosphatidylserine synthase 1 (Ptdss1, Q99LH2); Ethanolamine-phosphate cytidylyltransferase (Pcyt2, Q922E4); Choline kinase alpha (Chka, O54804); Choline/ethanolaminephosphotransferase 1 (Cept1, Q8BGS7); Phosphatidylserine decarboxylase proenzyme, mitochondrial (Pisd, Q8BSF4)

Metabolites:
Adenosine diphosphate; Adenosine triphosphate; CDP-Ethanolamine; Carbon dioxide; Choline; Cytidine monophosphate; Cytidine triphosphate; DG(20:0/20:0/0:0); Ethanolamine; Hydrogen Ion; L-Serine; O-Phosphoethanolamine; PC(20:0/20:0); PE(20:0/20:0); PS(20:0/20:0); Pyrophosphate

Pathway: Phosphatidylethanolamine Biosynthesis PE(20:0/20:0) (SMP0071567, PW072583)